Drug metabolism - other enzymes in Streptococcus sp. FDAARGOS_521
Subsystem of 2420309.3 (emmamglass/PATHGENN), a genome-scale metabolic model of Streptococcus sp. FDAARGOS_521. It holds 10 reactions and 12 genes.
The model file names no subsystems; reactions are grouped by the subsystem or pathway that their identifiers have in BiGG, VMH, KEGG or MetaCyc, so a group may be only a fragment of its pathway.
Identifiers like spy:SPy_1869 are KEGG genes, often of other species, which seem to stand in for this genome's matching genes.

1. 5-fluorouridine:phosphate alpha-D-ribosyltransferase (rxn11757_c), EC 2.4.2.3
   Ribose 1-phosphate + 5-FU -> 5-Fluorouridine + Phosphate  (cytosol)
   Genes: spy:SPy_1869 or glo:Glov_2578

2. ATP:5-fluorouridine 5'-phosphotransferase (rxn11760_c), EC 2.7.1.48
   ATP + 5-Fluorouridine <-> 5-Fluorouridine monophosphate + ADP + H+  (cytosol)
   Genes: sag:SAG0826

3. 5'-deoxy-5-fluorocytidine aminohydrolase (rxn11749_c), EC 3.5.4.5
   5'-Deoxy-5-fluorocytidine + H2O + H+ <-> Doxifluridine + NH3  (cytosol)
   Genes: sagp:V193_04415 or sag:SAG0953

4. SN38 glucuronide glucuronosohydrolase (rxn15727_c), EC 3.2.1.31
   SN-38G + H2O <-> SN-38 + beta-D-Glucuronic acid  (cytosol)
   Genes: sag:SAG0698

5. 6-Methylthiopurine 5'-Monophosphate Ribonucleotide:Diphosphate Phospho-D-Ribosyltransferase (rxn11766_c), EC 2.4.2.8
   6-Methylmercaptopurine + PRPP <-> 6-Methylthioinosine-5'-monophosphate + PPi + H+  (cytosol)
   Genes: sag:SAG0015

6. 6-Thioinosine 5'-Monophosphate:Diphosphate Phospho-D-Ribosyltransferase (rxn11765_c), EC 2.4.2.8
   Mercaptopurine + PRPP <-> 6-Thioinosine 5'-monophosphate + PPi + H+  (cytosol)
   Genes: sag:SAG0015

7. 6-thioinosine 5'-monophosphate:NAD+ oxidoreductase (rxn11768_c), EC 1.1.1.205
   6-Thioinosine 5'-monophosphate + H2O + NAD <-> 6-Thioxanthine 5'-monophosphate + NADH + H+  (cytosol)
   Genes: sag:SAG2159 or mvu:Metvu_1243 or acf:AciM339_0729

8. 6-Thioxanthine 5'-Monophosphate:L-Glutamine Amido-Ligase (Amp-Forming) (rxn11772_c), EC 6.3.5.2
   H2O + ATP + L-Glutamine + 6-Thioxanthine 5'-monophosphate <-> 6-Thioguanosine monophosphate + PPi + AMP + L-Glutamate + 3 H+  (cytosol)
   Genes: sag:SAG0967

9. 6-Thioguanosine Monophosphate:Diphosphate Phospho-D-Ribosyltransferase (rxn11773_c), EC 2.4.2.8
   Thioguanine + PRPP <-> 6-Thioguanosine monophosphate + PPi + H+  (cytosol)
   Genes: sag:SAG0015

10. ATP:5-fluorodeoxyuridine 5'-phosphotransferase (rxn11761_c), EC 2.7.1.21
   Floxuridine + ATP <-> 5-Fluorodeoxyuridine monophosphate + ADP + H+  (cytosol)
   Genes: sag:SAG1078

Genes: sag:SAG2159, mvu:Metvu_1243, acf:AciM339_0729, spy:SPy_1869, glo:Glov_2578, sagp:V193_04415, sag:SAG0953, sag:SAG0698, sag:SAG0015, sag:SAG1078, sag:SAG0826, sag:SAG0967